lane122s000540_bin.1.p (franciscozorrilla/soil_auxo): Cysteine Metabolism
Organism: an organism or community that the file does not name
14 reactions and 20 genes.
The model file names no subsystems; reactions are grouped by the subsystem or pathway that their identifiers have in BiGG, VMH, KEGG or MetaCyc, so a group may be only a fragment of its pathway.

1. Alanyl aminopeptidase (cys-gly), EC 3.4.11.1, 3.4.11.2, 3.4.11.23, 3.4.13.-, 3.4.13.18
   Cys Gly + H2O => L-Cysteine + Glycine  (cytosol)
   Genes: NODE_28_length_86348_cov_15_345446_21 or NODE_31_length_80484_cov_15_098723_15 or NODE_97_length_21021_cov_15_570187_5
   Rhea 28783, 28784; KEGG R00899; MetaNetX MNXR95828

2. Cysteine Desulfhydrase, EC 4.4.1.1, 4.4.1.28, 4.4.1.8
   L-Cysteine + H2O => Hydrogen sulfide + Ammonium + Pyruvate  (cytosol)
   Genes: NODE_48_length_52139_cov_16_447025_40 or NODE_78_length_30681_cov_17_869462_7
   Rhea 24931, 24932; KEGG R00782; MetaNetX MNXR96994

3. Cysteine synthase, EC 2.5.1.47, 2.5.1.65
   O-Acetyl-L-serine + Hydrogen sulfide => Acetate + L-Cysteine + H+  (cytosol)
   Genes: NODE_23_length_96891_cov_15_022032_12
   Rhea 14829, 14830; KEGG R00897; MetaNetX MNXR97007

4. Cysteine desulfurase
   L-Cysteine <=> L-Alanine + Sulfur  (cytosol)
   Genes: NODE_97_length_21021_cov_15_570187_5
   MetaNetX MNXR138195

5. Cysteine transaminase, EC 2.6.1.1, 2.6.1.3
   2-Oxoglutarate + L-Cysteine => L-Glutamate + Mercaptopyruvate  (cytosol)
   Genes: NODE_2_length_257343_cov_15_706751_130 or NODE_2_length_257343_cov_15_706751_3
   Rhea 17441, 17442; KEGG R00895, R00896; MetaNetX MNXR96990

6. D-cysteine desulfhydrase, EC 4.4.1.15
   D-Cysteine + H2O => Hydrogen sulfide + Ammonium + Pyruvate  (cytosol)
   Genes: NODE_48_length_52139_cov_16_447025_40
   Rhea 11268, 11269; KEGG R01874; MetaNetX MNXR96992

7. Sulfate adenyltransferase, EC 2.7.7.4
   ATP + GTP + H2O + Sulfate => Adenosine 5'-phosphosulfate + GDP + Phosphate + Diphosphate  (cytosol)
   Genes: NODE_28_length_86348_cov_15_345446_26
   MetaNetX MNXR104241

8. Adenylyl-sulfate kinase, EC 2.7.1.25
   Adenosine 5'-phosphosulfate + ATP => ADP + H+ + 3'-Phosphoadenylyl sulfate  (cytosol)
   Genes: NODE_32_length_74603_cov_17_615396_4
   Rhea 24152, 24153; KEGG R00509; MetaNetX MNXR95159

9. Phosphoadenylyl-sulfate reductase (thioredoxin), EC 1.8.4.8
   3'-Phosphoadenylyl sulfate + Reduced thioredoxin => 2 H+ + Adenosine 3',5'-bisphosphate + Sulfite + Oxidized thioredoxin  (cytosol)
   Genes: NODE_22_length_97216_cov_16_120693_2 or NODE_28_length_86348_cov_15_345446_40 or NODE_2_length_257343_cov_15_706751_200 or NODE_9_length_152568_cov_14_830200_79
   KEGG R02021; MetaNetX MNXR102376

10. 3',5'-bisphosphate nucleotidase, EC 3.1.3.7, 3.1.3.97
   H2O + Adenosine 3',5'-bisphosphate => AMP + Phosphate  (cytosol)
   Genes: NODE_2_length_257343_cov_15_706751_149
   Rhea 10040, 10041; KEGG R00188; MetaNetX MNXR96321

11. Phosphoadenylyl-sulfate reductase (glutaredoxin), EC 1.8.4.8
   Glutaredoxin (reduced) + 3'-Phosphoadenylyl sulfate => Glutaredoxin (oxidized) + 2 H+ + Adenosine 3',5'-bisphosphate + Sulfite  (cytosol)
   Genes: NODE_1_length_358240_cov_15_196570_182 or NODE_22_length_97216_cov_16_120693_54 or NODE_70_length_35842_cov_15_010905_24
   MetaNetX MNXR102377

12. Serine O-acetyltransferase, EC 2.3.1.30
   Acetyl-CoA + L-Serine <=> O-Acetyl-L-serine + CoA  (cytosol)
   Genes: NODE_58_length_43876_cov_17_129889_34 or NODE_77_length_31333_cov_16_431085_21
   Rhea 24560, 24561; KEGG R00586; MetaNetX MNXR104275

13. O-acetyl-L-serine sulfhydrylase, EC 2.5.1.47
   O-Acetyl-L-serine + Thiosulfate => Acetate + S-Sulfo-L-cysteine  (cytosol)
   Genes: NODE_23_length_96891_cov_15_022032_12
   Rhea 30891, 30892; KEGG R03132; MetaNetX MNXR95415

14. S-sulfo-L-cysteine sulfite lyase
   2 Reduced glutathione + S-Sulfo-L-cysteine => L-Cysteine + Oxidized glutathione + H+ + Sulfite  (cytosol)
   MetaNetX MNXR104299